# Cardiolipin Biosynthesis CL(16:0/16:1(9Z)/18:1(11Z)/20:5(5Z,8Z,11Z,14Z,17Z)) (SMP0083507, PW084525)

Organism: Caenorhabditis elegans
Category: Metabolic

## Summary
Cardiolipin (CL) is an important component of the inner mitochondrial membrane where it constitutes about 20% of the total lipid composition. It is essential for the optimal function of numerous enzymes that are involved in mitochondrial energy metabolism (Wikipedia). Cardiolipin biosynthesis occurs mainly in the mitochondria, but there also exists an alternative synthesis route for CDP-diacylglycerol that takes place in the endoplasmic reticulum. This second route may supplement this pathway. All membrane-localized enzymes are coloured dark green in the image. First, dihydroxyacetone phosphate (or glycerone phosphate) from glycolysis is used by the cytosolic enzyme glycerol-3-phosphate dehydrogenase [NAD(+)] to synthesize sn-glycerol 3-phosphate. Second, the mitochondrial outer membrane enzyme glycerol-3-phosphate acyltransferase esterifies an acyl-group to the sn-1 position of sn-glycerol 3-phosphate to form 1-acyl-sn-glycerol 3-phosphate (lysophosphatidic acid or LPA). Third, the enzyme 1-acyl-sn-glycerol-3-phosphate acyltransferase converts LPA into phosphatidic acid (PA or 1,2-diacyl-sn-glycerol 3-phosphate) by esterifying an acyl-group to the sn-2 position of the glycerol backbone. PA is then transferred to the inner mitochondrial membrane to continue cardiolipin synthesis. Fourth, magnesium-dependent phosphatidate cytidylyltransferase catalyzes the conversion of PA into CDP-diacylglycerol. Fifth, CDP-diacylglycerol--glycerol-3-phosphate 3-phosphatidyltransferase synthesizes phosphatidylglycerophosphate (PGP). Sixth, phosphatidylglycerophosphatase and protein-tyrosine phosphatase dephosphorylates PGP to form phosphatidylglycerol (PG). Last, cardiolipin synthase catalyzes the synthesis of cardiolipin by transferring a phosphatidyl group from a second CDP-diacylglycerol to PG.

## Reactions and transport
1. NADH + Dihydroxyacetone phosphate + Hydrogen Ion => NAD + Glycerol 3-phosphate; enzyme: Glycerol-3-phosphate dehydrogenase [NAD(+)], cytoplasmic (gpdh-2)
2. Palmityl-CoA + Glycerol 3-phosphate => Coenzyme A + LPA(16:0/0:0); enzyme: Probable glycerol-3-phosphate acyltransferase, mitochondrial (acl-6)
3. LPA(16:0/0:0) + Palmitoleyl-CoA => Coenzyme A + PA(16:0/16:1(9Z)); enzyme: Putative 1-acyl-sn-glycerol-3-phosphate acyltransferase acl-1 (acl-1)
4. Transport: PA(16:0/16:1(9Z)) [Mitochondrial Outer Membrane] => PA(16:0/16:1(9Z)) [Mitochondrial Inner Membrane]
5. Cytidine triphosphate + PA(16:0/16:1(9Z)) => CDP-DG(16:0/16:1(9Z)) + Pyrophosphate; enzyme: Phosphatidate cytidylyltransferase (cdgs-1); EC 2.7.7.41
6. CDP-DG(16:0/16:1(9Z)) + Glycerol 3-phosphate => PGP(16:0/16:1(9Z)) + Cytidine monophosphate; enzyme: CDP-diacylglycerol--glycerol-3-phosphate 3-phosphatidyltransferase (pgs-1); EC 2.7.8.5
7. PGP(16:0/16:1(9Z)) + Water => PG(16:0/16:1(9Z)) + Phosphate; enzyme: Uncharacterized protein (F13D11.3)
8. PG(16:0/16:1(9Z)) + CDP-DG(18:1(11Z)/20:5(5Z,8Z,11Z,14Z,17Z)) => CL(16:0/16:1(9Z)/18:1(11Z)/20:5(5Z,8Z,11Z,14Z,17Z)) + Cytidine monophosphate; enzyme: Probable cardiolipin synthase (CMP-forming) (crls-1)

## Linked pathways
Glycolysis via Dihydroxyacetone phosphate

## Proteins
Probable glycerol-3-phosphate dehydrogenase 2 (gpdh-2, P34517); Probable cardiolipin synthase (CMP-forming) (crls-1, O01916); Uncharacterized protein (F13D11.3, Q19388); CDP-diacylglycerol--glycerol-3-phosphate 3-phosphatidyltransferase (pgs-1, Q9BL79); Phosphatidate cytidylyltransferase (cdgs-1, P53439); Putative 1-acyl-sn-glycerol-3-phosphate acyltransferase acl-1 (acl-1, Q93841); Probable glycerol-3-phosphate acyltransferase, mitochondrial (acl-6, Q22949)

## Metabolites
CDP-DG(16:0/16:1(9Z)); CDP-DG(18:1(11Z)/20:5(5Z,8Z,11Z,14Z,17Z)); CL(16:0/16:1(9Z)/18:1(11Z)/20:5(5Z,8Z,11Z,14Z,17Z)); Coenzyme A; Cytidine monophosphate; Cytidine triphosphate; Dihydroxyacetone phosphate; Glycerol 3-phosphate; Hydrogen Ion; LPA(16:0/0:0); NAD; NADH; PA(16:0/16:1(9Z)); PG(16:0/16:1(9Z)); PGP(16:0/16:1(9Z)); Palmitoleyl-CoA; Palmityl-CoA; Phosphate; Pyrophosphate; Water